Terpenoid backbone biosynthesis in Ligilactobacillus salivarius
Subsystem of Lactobacillus salivarius strain CCuG2753OB (Tjmoutinho/Lactobacillus), a genome-scale metabolic model of Ligilactobacillus salivarius. It holds 8 reactions and 8 genes.
The model file names no subsystems; reactions are grouped by the subsystem or pathway that their identifiers have in BiGG, VMH, KEGG or MetaCyc, so a group may be only a fragment of its pathway.

1. ATP:(R)-mevalonate 5-phosphotransferase (rxn01607_c), EC 2.7.1.36
   ATP + Mevalonic acid <=> ADP + H+ + 5-phosphomevalonate  (cytosol)
   Genes: 1624__SBML_DOTBSBML_DOT__peg_._1274 or 1624__SBML_DOTBSBML_DOT__peg_._249

2. ATP:(R)-5-phosphomevalonate phosphotransferase (rxn02322_c), EC 2.7.4.2
   ATP + H+ + 5-phosphomevalonate <=> ADP + 5-diphosphomevalonate  (cytosol)
   Genes: 1624__SBML_DOTBSBML_DOT__peg_._1272

3. ATP:(R)-5-diphosphomevalonate carboxy-lyase (adding ATP; isopentenyl-diphosphate-forming) (rxn00829_c), EC 4.1.1.33
   ATP + 5-diphosphomevalonate => ADP + Phosphate + CO2 + Isopentenyldiphosphate  (cytosol)
   Genes: 1624__SBML_DOTBSBML_DOT__peg_._1273

4. Isopentenyl-diphosphate delta3-delta2-isomerase (rxn00830_c), EC 5.3.3.2
   Isopentenyldiphosphate <=> DMAPP  (cytosol)
   Genes: 1624__SBML_DOTBSBML_DOT__peg_._1271

5. Dimethylallyl-diphosphate:isopentenyl-diphosphate (rxn01213_c), EC 2.5.1.1
   Isopentenyldiphosphate + DMAPP => PPi + H+ + Geranyldiphosphate  (cytosol)
   Genes: 1624__SBML_DOTBSBML_DOT__peg_._1125

6. Geranyl-diphosphate:isopentenyl-diphosphate geranyltrans-transferase (rxn01466_c), EC 2.5.1.10
   Isopentenyldiphosphate + Geranyldiphosphate => PPi + H+ + Farnesyldiphosphate  (cytosol)
   Genes: 1624__SBML_DOTBSBML_DOT__peg_._1125 or 1624__SBML_DOTBSBML_DOT__peg_._1125

7. Undecaprenyl diphosphate synthase (rxn09345_c), EC 2.5.1.31
   8 Isopentenyldiphosphate + Farnesyldiphosphate <=> 8 PPi + 8 H+ + Bactoprenyl diphosphate  (cytosol)
   Genes: 1624__SBML_DOTBSBML_DOT__peg_._1153

8. (R)-Mevalonate:NAD+ oxidoreductase (CoA-acetylating) (rxn01500_c), EC 1.1.1.88
   2 NAD + CoA + Mevalonic acid <=> 2 NADH + 2 H+ + HMG-CoA  (cytosol)
   Genes: 1624__SBML_DOTBSBML_DOT__peg_._899